Carbohydrates and related molecules in an organism or community that the file does not name
Subsystem of 946_or_mb1_mdr_rdr_dp_mb2_lib_bz_fix (JorgeAEP/JorgeEspejel_MasterThesis), a genome-scale metabolic model of an organism or community that the file does not name. It holds 13 reactions and 9 genes.
The model file names no subsystems; reactions are grouped by the subsystem or pathway that their identifiers have in BiGG, VMH, KEGG or MetaCyc, so a group may be only a fragment of its pathway.

1. Aldehyde dehydrogenase  propanal  NAD
   H2O + Nicotinamide adenine dinucleotide + Propanal => 2 H+ + Nicotinamide adenine dinucleotide - reduced + Propionate (n-C3:0)  (cytosol)
   Genes: DJGOON_00802

2. Aldehyde dehydrogenase  aminoacetaldehyde  NAD
   H2O + Nicotinamide adenine dinucleotide + Aminoacetaldehyde C2H5NO => Glycine + 2 H+ + Nicotinamide adenine dinucleotide - reduced  (cytosol)
   Genes: DJGOON_00802

3. Aldehyde dehydrogenase  methylmalonate semialdehyde  NAD
   H2O + S Methylmalonate semialdehyde + Nicotinamide adenine dinucleotide => 2 H+ + Methylmalonate + Nicotinamide adenine dinucleotide - reduced  (cytosol)
   Genes: DJGOON_00802

4. Aldehyde dehydrogenase  pentanal  NAD, EC 1.2.1.19, 1.2.1.24, 1.2.1.3
   H2O + Nicotinamide adenine dinucleotide + Pentanal => 2 H+ + Nicotinamide adenine dinucleotide - reduced + Pentanoate  (cytosol)
   Genes: DJGOON_00802

5. Aldehyde dehydrogenase  hexanal  NAD, EC 1.2.1.3, 1.2.1.36, 1.2.1.48, 1.2.1.5
   H2O + Hexanal + Nicotinamide adenine dinucleotide => 2 H+ + Hexanoate (n-C6:0) + Nicotinamide adenine dinucleotide - reduced  (cytosol)
   Genes: DJGOON_00802

6. FORAMD, EC 3.5.1.49
   Formamide + H2O => Formate + Ammonium  (cytosol)
   Genes: DJGOON_00141 or DJGOON_04841

7. Glyoxalate carboligase, EC 4.1.1.47
   2 Glyoxylate + H+ => 2 Hydroxy 3 oxopropanoate + CO2  (cytosol)
   Genes: DJGOON_03776

8. 2 hydroxy 3 oxopropionate reductase  NAD, EC 1.1.1.60
   (R)-Glycerate + Nicotinamide adenine dinucleotide <=> 2 Hydroxy 3 oxopropanoate + H+ + Nicotinamide adenine dinucleotide - reduced  (cytosol)
   Genes: DJGOON_01301

9. Gluconokinase, EC 2.7.1.12
   ATP + D Gluconate <=> 6-Phospho-D-gluconate + ADP + H+  (cytosol)
   Genes: DJGOON_00814

10. Methyl cis aconitase
   2-Methylcitrate <=> Methylisocitrate  (cytosol)

11. Maltodextrin glucosidase  dextrin
   Dextrin + 2 H2O => 2 D-Glucose  (cytosol)
   Genes: DJGOON_03747

12. B phosphoglucomutase, EC 5.4.2.6
   Beta D glucose 6 phosphate <=> Beta D Glucose 1 phosphate  (cytosol)
   Genes: DJGOON_04731

13. Tartrate decarboxylase, EC 4.1.1.73
   H+ + L-tartrate => CO2 + (R)-Glycerate  (cytosol)
   Genes: DJGOON_02726

Genes: DJGOON_00802, DJGOON_00141, DJGOON_04841, DJGOON_03776, DJGOON_00814, DJGOON_01301, DJGOON_03747, DJGOON_04731, DJGOON_02726